Fatty acid biosynthesis in Gardnerella greenwoodii 101
Subsystem of 904144.3 (emmamglass/bacterialvaginosis_interactions), a genome-scale metabolic model of Gardnerella greenwoodii 101. It holds 33 reactions and 5 genes.
The model file names no subsystems; reactions are grouped by the subsystem or pathway that their identifiers have in BiGG, VMH, KEGG or MetaCyc, so a group may be only a fragment of its pathway.
Identifiers like gva:HMPREF0424_0812 are KEGG genes, often of other species, which seem to stand in for this genome's matching genes.

reaction | equation | compartment | EC | gene rule | PMID
rxn37337_c: Acyl-Coenzyme A Ligase | Palmitate + ATP + CoA → AMP + Palmitoyl-CoA + PPi + H+ | cytosol | 6.2.1.3 | gva:HMPREF0424_0812 or gva:HMPREF0424_0949 or gva:HMPREF0424_0860 | -
rxn38489_c: 3-Oxo-Dodecanoyl-[Acyl-Carrier Protein] Reductase | D-3-Hydroxydodecanoyl-[acp] + NADP ⇌ 3-oxododecanoyl-acp + NADPH | cytosol | 1.1.1.100, 2.3.1.85, 2.3.1.86 | gva:HMPREF0424_1197 | -
rxn38487_c: 3-oxo-dodecanoyl-[acyl-carrier protein] synthase | Decanoyl-ACP + Malonyl-acyl-carrierprotein- ⇌ CO2 + 3-oxododecanoyl-acp + ACP | cytosol | 2.3.1.179, 2.3.1.180, 2.3.1.41 | gva:HMPREF0424_1197 | -
rxn31276_c: 3-oxoacyl-[acyl-carrier-protein] synthase | Myristoyl-ACP + Malonyl-acyl-carrierprotein- ⇌ 3-oxohexadecanoyl-acp + ACP + CO2 | cytosol | 2.3.1.179, 2.3.1.180, 2.3.1.41 | gva:HMPREF0424_1197 | -
rxn31257_c: (3R)-3-Hydroxypalmitoyl-[acyl-carrier-protein]:NADP+ oxidoreductase | R-3-hydroxypalmitoyl-acyl-carrierprotein- + NADP + 2 H+ ⇌ NADPH + 3-oxohexadecanoyl-acp | cytosol | 1.1.1.100, 2.3.1.85, 2.3.1.86 | gva:HMPREF0424_1197 | -
rxn37965_c: Acetoacetyl-[Acyl-Carrier Protein] Synthase | Acetyl-ACP + Malonyl-acyl-carrierprotein- ⇌ Acetoacetyl-ACP + CO2 + ACP | cytosol | 2.3.1.179, 2.3.1.180, 2.3.1.41 | gva:HMPREF0424_1197 | -
rxn31254_c: (3R)-3-Hydroxybutanoyl-[acyl-carrier protein]:NADP+ oxidoreductase | (R)-3-Hydroxybutanoyl-[acyl-carrier protein] + NADP ⇌ NADPH + Acetoacetyl-ACP | cytosol | 1.1.1.100, 2.3.1.85, 2.3.1.86 | gva:HMPREF0424_1197 | -
rxn30096_c: 3-Oxoacyl-[Acyl-Carrier-Protein] Synthase Homolog | hexadecanoyl-acp + H+ + Malonyl-acyl-carrierprotein- ⇌ 3-Oxostearoyl-[acp] + CO2 + ACP | cytosol | 2.3.1.-, 2.3.1.179, 2.3.1.41 | gva:HMPREF0424_1197 | -
rxn38490_c: Beta-Ketoacyl-Acp Synthetase | Dodecanoyl-ACP + Malonyl-acyl-carrierprotein- ⇌ CO2 + 3-oxotetradecanoyl-acp + ACP | cytosol | 2.3.1.179, 2.3.1.180, 2.3.1.41 | gva:HMPREF0424_1197 | -
rxn38492_c: 3-Oxo-Meristoyl-[Acyl-Carrier Protein] Reductase | HMA + NADP ⇌ 3-oxotetradecanoyl-acp + NADPH | cytosol | 1.1.1.100, 2.3.1.85, 2.3.1.86 | gva:HMPREF0424_1197 | -
rxn30156_c: FabD | Malonyl-CoA + H+ + ACP ⇌ CoA + Malonyl-acyl-carrierprotein- | cytosol | 2.3.1.39, 2.3.1.85, 2.3.1.86 | gva:HMPREF0424_1197 | -
rxn38486_c: 3-oxo-decanoyl-[acyl-carrier protein] synthase | Octanoyl-ACP + Malonyl-acyl-carrierprotein- ⇌ 3-oxodecanoyl-acp + CO2 + ACP | cytosol | 2.3.1.179, 2.3.1.180, 2.3.1.41 | gva:HMPREF0424_1197 | -
rxn31255_c: (3R)-3-Hydroxydecanoyl-[acyl-carrier-protein]:NADP+ oxidoreductase | (R)-3-Hydroxydecanoyl-[acyl-carrier protein] + NADP ⇌ NADPH + H+ + 3-oxodecanoyl-acp | cytosol | 1.1.1.100, 2.3.1.85, 2.3.1.86 | gva:HMPREF0424_1197 | -
rxn31225_c: 3-oxoacyl-[acyl-carrier-protein] synthase III, beta-ketoacyl-ACP synthase III / 3-ketoacyl-acyl carrier protein synthase III (KAS III) | Acetyl-CoA + ACP ⇌ CoA + Acetyl-ACP | cytosol | 2.3.1.179, 2.3.1.180, 2.3.1.38 | gva:HMPREF0424_1197 | -
rxn38482_c: 3-oxo-hexanoyl-[acyl-carrier protein] synthase | Butyryl-ACP + Malonyl-acyl-carrierprotein- ⇌ 3-Oxohexanoyl-[acp] + CO2 + ACP | cytosol | 2.3.1.179, 2.3.1.180, 2.3.1.41 | gva:HMPREF0424_1197 | -
rxn38484_c: 3-Hydroxyhexanoyl-[Acyl-Carrier Protein] Reductase | NADP + D-3-Hydroxyhexanoyl-[acp] ⇌ NADPH + 3-Oxohexanoyl-[acp] | cytosol | 1.1.1.100, 2.3.1.85, 2.3.1.86 | gva:HMPREF0424_1197 | -
rxn38485_c: 3-oxo-octanoyl-[acyl-carrier protein] synthase | H+ + Hexanoyl-ACP + Malonyl-acyl-carrierprotein- ⇌ CO2 + 3-oxooctanoyl-acp + ACP | cytosol | 2.3.1.179, 2.3.1.180, 2.3.1.41 | gva:HMPREF0424_1197 | -
rxn31256_c: (3R)-3-Hydroxyoctanoyl-[acyl-carrier-protein]:NADP+ oxidoreductase | (R)-3-Hydroxyoctanoyl-[acyl-carrier protein] + NADP ⇌ 3-oxooctanoyl-acp + NADPH + H+ | cytosol | 1.1.1.100, 2.3.1.85, 2.3.1.86 | gva:HMPREF0424_1197 | -
rxn25749_c: Trans Dodec-2-Enoyl-[Acp] Reductase | Dodecanoyl-ACP + NAD ⇌ (2E)-Dodecenoyl-[acp] + NADH + 2 H+ | cytosol | 1.3.1.9, 2.3.1.86 | gva:HMPREF0424_1197 | -
rxn31325_c: Fatty-Acid Synthase | D-3-Hydroxydodecanoyl-[acp] ⇌ H2O + (2E)-Dodecenoyl-[acp] | cytosol | 2.3.1.85, 2.3.1.86, 4.2.1.58 | gva:HMPREF0424_1197 | -
rxn31272_c: 2enoyl-acp reductase (c10:0) | Decanoyl-ACP + NAD ⇌ (2E)-Decenoyl-[acp] + NADH + 2 H+ | cytosol | 1.3.1.9, 2.3.1.86 | gva:HMPREF0424_1197 | -
rxn31324_c: Fatty-Acid Synthase | (R)-3-Hydroxydecanoyl-[acyl-carrier protein] ⇌ H2O + H+ + (2E)-Decenoyl-[acp] | cytosol | 2.3.1.85, 2.3.1.86, 4.2.1.58 | gva:HMPREF0424_1197 | -
rxn31323_c: Fatty-Acid Synthase | (R)-3-Hydroxyoctanoyl-[acyl-carrier protein] ⇌ (2E)-Octenoyl-[acp] + H2O | cytosol | 2.3.1.85, 2.3.1.86, 4.2.1.58 | gva:HMPREF0424_1197 | -
rxn25746_c: Trans Oct-2-Enoyl-[Acp] Reductase | Octanoyl-ACP + NAD ⇌ NADH + H+ + (2E)-Octenoyl-[acp] | cytosol | 1.3.1.9, 2.3.1.86 | gva:HMPREF0424_1197 | -
rxn31326_c: Fatty-Acid Synthase | HMA ⇌ (2E)-Tetradecenoyl-[acp] + H2O | cytosol | 2.3.1.85, 2.3.1.86, 4.2.1.59 | gva:HMPREF0424_1197 | -
rxn31275_c: C-acyltransferase(decarboxylating, oxoacyl- and enoyl-reducing) | NAD + Myristoyl-ACP ⇌ NADH + 2 H+ + (2E)-Tetradecenoyl-[acp] | cytosol | 1.3.1.9, 2.3.1.86 | gva:HMPREF0424_1197 | -
rxn31277_c: 2enoyl-acp reductase (c16:0) | NAD + hexadecanoyl-acp ⇌ (2E)-Hexadecenoyl-[acp] + NADH + H+ | cytosol | 1.3.1.9, 2.3.1.86 | gva:HMPREF0424_1197 | -
rxn31327_c: Fatty-Acid Synthase | 2 H+ + R-3-hydroxypalmitoyl-acyl-carrierprotein- ⇌ H2O + (2E)-Hexadecenoyl-[acp] | cytosol | 2.3.1.85, 2.3.1.86, 4.2.1.61 | gva:HMPREF0424_1197 | -
rxn25745_c: Trans Hex-2-Enoyl-[Acp]-Reductase | Hexanoyl-ACP + NAD ⇌ (2E)-Hexenoyl-[acp] + NADH + H+ | cytosol | 1.3.1.9, 2.3.1.86 | gva:HMPREF0424_1197 | -
rxn31322_c: Fatty-Acid Synthase | D-3-Hydroxyhexanoyl-[acp] ⇌ H2O + (2E)-Hexenoyl-[acp] | cytosol | 2.3.1.85, 2.3.1.86, 4.2.1.58 | gva:HMPREF0424_1197 | -
rxn31253_c: 2enoyl-acp reductase (c4:0) | Butyryl-ACP + NAD ⇌ But-2-enoyl-[acyl-carrier protein] + NADH + 2 H+ | cytosol | 1.3.1.9, 2.3.1.86 | gva:HMPREF0424_1197 | -
rxn31321_c: Crotonoyl-[Acyl-Carrier-Protein] Hydratase | (R)-3-Hydroxybutanoyl-[acyl-carrier protein] ⇌ H2O + But-2-enoyl-[acyl-carrier protein] | cytosol | 4.2.1.58 | gva:HMPREF0424_1197 | -
rxn38011_c: ACCOACr | ATP + Acetyl-CoA + H2CO3 → ADP + Phosphate + H+ + Malonyl-CoA | cytosol | 6.4.1.2 | gva:HMPREF0424_1199 | -